Novobiocin biosynthesis - Synechococcus sp. CC9311
KEGG pathway syg00401
Organism: Synechococcus sp. CC9311 (Prokaryotes > Bacteria > Cyanobacteriota > Synechococcus)
Genes are placed on KEGG's reference pathway by orthology. The organism may not use every step.
Class: Metabolism > Biosynthesis of other secondary metabolites

[Reactions]
* L-Tyrosine <=> 3-(4-Hydroxyphenyl)pyruvate. L-Tyrosine + 2-Oxoglutarate <=> 3-(4-Hydroxyphenyl)pyruvate + L-Glutamate (R00734, EC 2.6.1.1, 2.6.1.9). Catalysed by aspartate aminotransferase: aspC (sync_1671); histidinol-phosphate aminotransferase: hisC (sync_2666).
